One subsystem of SRR9220275.asm1 (Gibbons-Lab/2021_microbiome_course_data), a genome-scale metabolic model of an organism or community that the file does not name: 6 reactions and 11 genes.
The model file names no subsystems; reactions are grouped by the subsystem or pathway that their identifiers have in BiGG, VMH, KEGG or MetaCyc, so a group may be only a fragment of its pathway.

1. Methylglyoxal synthase, EC 4.2.3.3
   Dihydroxyacetone phosphate -> Methylglyoxal + Phosphate  (cytosol)
   Genes: k141_42_29 (can also be spontaneous)

2. Aldose reductase (methylglyoxal), EC 1.1.1.-
   H+ + Methylglyoxal + Nicotinamide adenine dinucleotide phosphate - reduced -> Acetol cytosol + Nicotinamide adenine dinucleotide phosphate  (cytosol)
   Genes: k141_18_87 or k141_24_37 or k141_43_3 or k141_54_46 or k141_79_132 or k141_79_47

3. D-Lactaldehyde:NAD+ 1-oxidoreductase, EC 1.1.1.78, 1.1.1.79
   H+ + Methylglyoxal + Nicotinamide adenine dinucleotide - reduced -> D-Lactaldehyde + Nicotinamide adenine dinucleotide  (cytosol)
   Genes: k141_18_87 or k141_24_37

4. Lacaldehyde reductase (R-propane-1,2-diol forming), EC 1.1.1.77
   H+ + D-Lactaldehyde + Nicotinamide adenine dinucleotide - reduced <-> (R)-Propane-1,2-diol + Nicotinamide adenine dinucleotide  (cytosol)
   Genes: k141_18_87 or k141_24_37 or k141_4_15

5. Lactoylglutathione lyase, EC 4.4.1.5
   Reduced glutathione + Methylglyoxal -> (R)-S-Lactoylglutathione  (cytosol)
   Genes: k141_26_106 or k141_26_5

6. Hydroxyacylglutathione hydrolase, EC 3.1.2.6
   H2O + (R)-S-Lactoylglutathione -> Reduced glutathione + H+ + D-Lactate  (cytosol)
   Genes: k141_70_19

Genes: k141_18_87, k141_24_37, k141_43_3, k141_54_46, k141_79_132, k141_79_47, k141_70_19, k141_4_15, k141_26_106, k141_26_5, k141_42_29

Subsystem: Methylglyoxal Metabolism